Path2Models BMID000000141800: Aminoacyl-tRNA biosynthesis
Organism: Rhodopirellula baltica (strain SH1)
25 reactions and 28 genes.
The model assigns no subsystems; reactions are grouped by the KEGG pathway of their KEGG reaction, so a group may be only a fragment of its pathway. Arrows are two-way because the pipeline did not curate directions.

- H(+) + phosphate + L-selenocysteinyl-tRNA(Sec) <=> selenophosphate + L-seryl-tRNA(Sec) in the intracellular. selenophosphate:L-seryl-tRNASec selenium transferase (EC 2.9.1.1), encoded by RB1352. KEGG R08219.
- H(+) + ATP + L-serine + tRNA(Sec) <=> diphosphate(3-) + AMP + L-seryl-tRNA(Sec) in the intracellular. L-serine:tRNASec ligase (AMP-forming) (EC 6.1.1.11), encoded by RB1039. KEGG R08218.
- ATP + L-glutamate + tRNA(Glu) <=> diphosphate(3-) + AMP + L-glutamyl-tRNA(Glu) in the intracellular. L-glutamate:tRNA(Glu) ligase (AMP-forming) (EC 6.1.1.17, 6.1.1.24), encoded by RB13261 or RB7600. KEGG R05578.
- H2O + ATP + L-glutamine zwitterion + L-glutamyl-tRNA(Glu) <=> 2 H(+) + ADP + L-glutamate + Gln-tRNA(Gln) + phosphate in the intracellular. Glu-tRNA(Gln):L-glutamine amido-ligase(ADP-forming) (EC 6.3.5.7), encoded by RB10852 or RB4143 or RB8359. KEGG R03905.
- H(+) + diphosphate(3-) + AMP + Gln-tRNA(Gln) <=> ATP + L-glutamine zwitterion + tRNA(Gln) in the intracellular. L-Glutamine:tRNA(Gln) ligase (AMP-forming) (EC 6.1.1.18), encoded by RB1578. KEGG R03652.
- H2O + ATP + L-glutamine zwitterion + L-aspartyl-tRNA(Asn) <=> 2 H(+) + ADP + L-glutamate + Asn-tRNA(Asn) + phosphate in the intracellular. Asp-tRNA(Asn):L-glutamine amido-ligase (ADP-forming) (EC 6.3.5.6), encoded by RB10852 or RB4143 or RB8359. KEGG R04212.
- H(+) + diphosphate(3-) + AMP + Asn-tRNA(Asn) <=> L-asparagine zwitterion + ATP + tRNA(Asn) in the intracellular. L-Asparagine:tRNA(Asn) ligase (AMP-forming) (EC 6.1.1.22), encoded by RB13263. KEGG R03648.
- H(+) + diphosphate(3-) + AMP + L-isoleucyl-tRNA(Ile) <=> L-isoleucine zwitterion + ATP + tRNA(Ile) in the intracellular. L-Isoleucine:tRNA(Ile) ligase (AMP-forming) (EC 6.1.1.5), encoded by RB7259. KEGG R03656.
- H(+) + diphosphate(3-) + AMP + L-histidyl-tRNA(His) <=> L-histidine zwitterion + ATP + tRNA(His) in the intracellular. L-Histidine:tRNA(His) ligase (AMP-forming) (EC 6.1.1.21), encoded by RB251. KEGG R03655.
- H(+) + diphosphate(3-) + AMP + L-phenylalanyl-tRNA(Phe) <=> ATP + tRNA(Phe) + L-phenylalanine in the intracellular. L-Phenylalanine:tRNA(Ala) ligase (AMP-forming) (EC 6.1.1.20), encoded by RB7112 or RB7114. KEGG R03660.
- 2 H(+) + diphosphate(3-) + AMP + Arg-tRNA(Arg) <=> ATP + L-argininium(1+) + tRNA(Arg) in the intracellular. L-Arginine:tRNA(Arg) ligase (AMP-forming) (EC 6.1.1.19), encoded by RB5747. KEGG R03646.
- H(+) + ATP + L-cysteine zwitterion + tRNA(Cys) <=> diphosphate(3-) + AMP + L-cysteinyl-tRNA(Cys) in the intracellular. L-Cysteine:tRNA(Cys) ligase (AMP-forming) (EC 6.1.1.16), encoded by RB4675. KEGG R03650.
- H(+) + diphosphate(3-) + AMP + glycyl-tRNA(Gly) <=> glycine + ATP + tRNA(Gly) in the intracellular. glycine:tRNA(Gly) ligase (AMP-forming) (EC 6.1.1.14), encoded by RB10547. KEGG R03654.
- ATP + L-aspartate(1-) + tRNA(Asp) <=> diphosphate(3-) + AMP + L-aspartyl-tRNA(Asn) in the intracellular. L-Aspartate:tRNA(Asp) ligase (AMP-forming) (EC 6.1.1.12, 6.1.1.23), encoded by RB8253. KEGG R05577.
- H(+) + diphosphate(3-) + AMP + L-seryl-tRNA(Ser) <=> ATP + L-serine + tRNA(Ser) in the intracellular. L-Serine:tRNA(Ser) ligase (AMP-forming) (EC 6.1.1.11), encoded by RB1039. KEGG R03662.
- H(+) + diphosphate(3-) + AMP + Met-tRNA(Met) <=> ATP + L-methionine zwitterion + tRNA(Met) in the intracellular. L-Methionine:tRNAMet ligase (AMP-forming) (EC 6.1.1.10), encoded by RB5543. KEGG R03659.
- H(+) + diphosphate(3-) + AMP + L-valyl-tRNA(Val) <=> L-valine zwitterion + ATP + tRNA(Val) in the intracellular. L-Valine:tRNAVal ligase (AMP-forming) (EC 6.1.1.9), encoded by RB1319. KEGG R03665.
- H(+) + diphosphate(3-) + AMP + Ala-tRNA(Ala) <=> ATP + L-alanine zwitterion + tRNA(Ala) in the intracellular. L-Alanine:tRNA(Ala) ligase (AMP-forming) (EC 6.1.1.7), encoded by RB8543. KEGG R03038.
- H(+) + ATP + L-lysinium(1+) + MNXM95609 <=> diphosphate(3-) + AMP + L-lysyl-tRNA(Lys) in the intracellular. L-Lysine:tRNALys ligase (AMP-forming) (EC 6.1.1.6), encoded by RB10883 or RB4877. KEGG R03658.
- H(+) + diphosphate(3-) + AMP + Leu-tRNA(Leu) <=> L-leucine zwitterion + ATP + tRNA(Leu) in the intracellular. L-Leucine:tRNA(Leu) ligase (AMP-forming) (EC 6.1.1.4), encoded by RB8919. KEGG R03657.
- H(+) + diphosphate(3-) + AMP + L-threonyl-tRNA(Thr) <=> L-threonine zwitterion + ATP + tRNA(Thr) in the intracellular. L-Threonine:tRNA(Thr) ligase (AMP-forming) (EC 6.1.1.3), encoded by RB12129. KEGG R03663.
- H(+) + diphosphate(3-) + AMP + L-tryptophyl-tRNA(Trp) <=> ATP + tRNA(Trp) + L-tryptophan zwitterion in the intracellular. L-Tryptophan -tRNA(Trp) ligase (AMP-forming) (EC 6.1.1.2), encoded by RB6436. KEGG R03664.
- H(+) + diphosphate(3-) + AMP + L-tyrosyl-tRNA(Tyr) <=> ATP + L-tyrosine zwitterion + tRNA(Tyr) in the intracellular. L-Tyrosine:tRNA(Tyr) ligase (AMP-forming) (EC 6.1.1.1), encoded by RB9134. KEGG R02918.
- H(+) + diphosphate(3-) + AMP + L-prolyl-tRNA(Pro) <=> L-proline + ATP + tRNA(Pro) in the intracellular. L-proline:tRNA(Pro) ligase (AMP-forming) (EC 6.1.1.15), encoded by RB5178. KEGG R03661.
- (6S)-5,6,7,8-tetrahydrofolate + N-formylmethionyl-tRNA(fMet) <=> 10-formyltetrahydrofolate(2-) + Met-tRNA(Met) in the intracellular. 10-Formyltetrahydrofolate:L-methionyl-tRNA N-formyltransferase (EC 2.1.2.9), encoded by RB12854. KEGG R03940.

Genes: RB1352, RB12854, RB13261, RB7600, RB7259, RB13263, RB251, RB7112, RB7114, RB5747, RB1578, RB4675, RB10547, RB8253, RB1039, RB5543, RB1319, RB8543, RB10883, RB4877, RB8919, RB12129, RB6436, RB9134, RB5178, RB10852, RB4143, RB8359